Genome-scale model of Yarrowia lipolytica W29 (yhong075-sketch/iyali26_gem), a genome-scale metabolic model of Yarrowia lipolytica: subsystems with one or two reactions

Maintenance
- H2O [cytoplasm] + ATP [cytoplasm] + H+_p+1 [cytoplasm] -> phosphate [cytoplasm] + ADP [cytoplasm] + H+_p+1 [extracellular]. ATPase, cytosolic (EC 3.6.1.5, 7.1.2.1), encoded by YALI1_B28659g.

Diphtamide biosynthesis
- S-adenosyl-L-methionine + 2-(3-amino-3-carboxypropyl)-L-histidine -> S-adenosyl-L-homocysteine + 2-[3-carboxy-3-(methylammonio)propyl]-L-histidine in the cytoplasm. diphthine synthase (EC 2.1.1.98, 2.1.1.314), encoded by COBRAProtein286.

C5-branched dibasic acid metabolism
- ATP + CoA + itaconate <-> phosphate + ADP + itaconyl-CoA in the mitochondria. itaconate-CoA ligase (ADP-forming) (EC 6.2.1.5), encoded by YALI1_D05873g and COBRAProtein458.

Cysteine and methionine metabolism, one carbon pool by folate
- 5-methyltetrahydrofolate + L-homocysteine -> L-methionine + THF in the cytoplasm. methionine synthase (EC 2.1.1.13), encoded by COBRAProtein64.

Carbon metabolism
- sedoheptulose 1,7-bisphosphate <-> D-erythrose 4-phosphate + dihydroxyacetone phosphate + 2 H+_p+1 in the cytoplasm. sedoheptulose 1,7-bisphosphate D-glyceraldehyde-3-phosphate-lyase (EC 4.1.2.13, 4.1.2.-), encoded by COBRAProtein267.

Taurine and hypotaurine metabolism
- 2-oxoglutarate + oxygen + taurine + H+_p+1 -> CO2 + succinate + sulphite + aminoacetaldehyde in the cytoplasm. taurine dioxygenase (EC 1.14.11.17), encoded by YALI1_F30034g.

Polyprenyl biosynthesis
- 4 isopentenyl diphosphate + pentaprenyl diphosphate -> 4 diphosphate + nonaprenyl diphosphate in the mitochondria. all-trans-nonaprenyl-diphosphate synthase (four-IPP lump) (EC 2.5.1.-, 2.5.1.85), encoded by COBRAProtein644.

ATPase
- 2 H+_p+1 [cytoplasm] + H2O [cytoplasm] + ATP [cytoplasm] -> phosphate [cytoplasm] + ADP [cytoplasm] + 2 H+_p+1 [Golgi apparatus]. V-ATPase, Golgi, encoded by (COBRAProtein664 and COBRAProtein668 and YALI1_D00581g and COBRAProtein666 and COBRAProtein663 and YALI1_F20965g and COBRAProtein669 and YALI1_F31854g and YALI1_F21690g and YALI1_E37063g and YALI1_E32332g and COBRAProtein667) or (YALI1_F38820g and YALI1_F13017g).
- 2 H+_p+1 [cytoplasm] + H2O [cytoplasm] + ATP [cytoplasm] -> phosphate [cytoplasm] + ADP [cytoplasm] + 2 H+_p+1 [vacuole]. V-ATPase, vacuole, encoded by (COBRAProtein664 and COBRAProtein668 and YALI1_D00581g and COBRAProtein666 and COBRAProtein663 and YALI1_F20965g and COBRAProtein669 and YALI1_F31854g and YALI1_F21690g and YALI1_E37063g and YALI1_E32332g and COBRAProtein667) or (YALI1_F38820g and YALI1_F13017g). Closed in the default model.

Fatty acid desaturation
- palmitoyl-CoA + oxygen + NADH -> palmitoleoyl-CoA + 2 H2O + NAD in the endosomal membrane. palmitoyl-CoA desaturase (n-C16:0CoA - n-C16:1CoA), ER membrane (EC 1.14.19.1), encoded by YALI1_C07638g.
- stearoyl-CoA + oxygen + NADH -> oleoyl-CoA + 2 H2O + NAD in the endosomal membrane. stearoyl-CoA desaturase (n-C18:0CoA - n-C18:1CoA), ER membrane (EC 1.14.19.1), encoded by YALI1_C07638g.

Transport, ER membrane to nucleus
- 1-phosphatidyl-1D-myo-inositol [endosomal membrane] <-> 1-phosphatidyl-1D-myo-inositol [nucleus]. 1-phosphatidyl-1D-myo-inositol transport, ER membrane-nucleus, no gene assigned.

Carbohydrate metabolism
- H2O + Salicin-6-phosphate + 2 H+_p+1 -> D-glucose 6-phosphate + Salicyl alcohol in the cytoplasm. Salicin 6-phosphate glucohydrolase (EC 3.2.1.86), no gene assigned.

Transport, vacuolar
- L-histidine [cytoplasm] -> L-histidine [vacuole]. L-histidine transport, encoded by YALI1_F35690g or YALI1_D29523g or YALI1_E21478g.
- L-lysine [cytoplasm] -> L-lysine [vacuole]. L-lysine transport, encoded by YALI1_F35690g or YALI1_D29523g or YALI1_E21478g.

Transport, Endoplasmic reticulum
- UDP-N-acetyl-D-glucosamine [endoplasmic reticulum] <-> UDP-N-acetyl-D-glucosamine [cytoplasm]. UDP-N-acetyl-alpha-D-glucosamine transport, no gene assigned.

Transport, Extracellular
- iron_Fe [extracellular] -> iron_Fe [cytoplasm]. iron (II) transport, encoded by (YALI1_D09277g and YALI1_D09308g) or (YALI1_D08684g and YALI1_D08564g).
- Decanedioate [cytoplasm] -> Decanedioate [extracellular]. Decanedioate extracellular transport, no gene assigned.

Nitrogen Metabolism
- 2 H2O + Indole 3 acetonitrile -> ammonium + indole-3-acetate in the cytoplasm. nitrilase (EC 3.5.5.1), encoded by YALI1_B09367g or YALI1_F36733g.

Other Amino Acid Metabolism
- 2 H2O + alpha_Aminopropiononitrile -> ammonium + L-alanine in the cytoplasm. nitrilase (EC 3.5.5.1), encoded by YALI1_B09367g or YALI1_F36733g.
- 2 H2O + gamma Amino gamma cyanobutanoate -> ammonium + L-glutamate in the cytoplasm. nitrilase (EC 3.5.5.1), encoded by YALI1_B09367g or YALI1_F36733g.

Tyrosine Tryptophan and Phenylalanine Metabolism
- H2O + 2 -> ammonium + Phenylacetic_acid in the cytoplasm. amidase (EC 3.5.1.4, 3.5.1.11), encoded by COBRAProtein165.
- H2O + Indole 3 acetamide -> ammonium + indole-3-acetate in the cytoplasm. amidase (EC 3.5.1.4, 3.5.1.11), encoded by COBRAProtein165.

Transport, Peroxisomal
- Dodecanedioate [cytoplasm] -> Dodecanedioate [extracellular]. Dodecanedioate peroxisomal transport, no gene assigned.
- Hexadecanedioate [cytoplasm] -> Hexadecanedioate [extracellular]. Hexadecanedioate peroxisomal transport, no gene assigned.

Pyruvate Metabolism
- CoA + ATP + Acetate + H+_p+1 -> acetyl-CoA + AMP + diphosphate in the peroxisome. acetyl CoA synthetase (EC 6.2.1.1), encoded by YALI1_F08845g.

D-Limonene synthase
- geranyl diphosphate -> D-Limonene in the cytoplasm. D-Limonene synthase, no gene assigned.

Transport
- D-Limonene [cytoplasm] <-> D-Limonene [extracellular]. D-Limonene transport, no gene assigned.
- 3-dehydroshikimate [cytoplasm] <-> 3-dehydroshikimate [extracellular] + H+_p+1 [cytoplasm]. 3-dehydroshikimate transport, no gene assigned.